Cationic antimicrobial peptide (CAMP) resistance - Aeromonas sp. CU5
KEGG pathway aem01503
Organism: Aeromonas sp. CU5 (Prokaryotes > Bacteria > other Gammaproteobacteria > Aeromonas)
Genes are placed on KEGG's reference pathway by orthology. The organism may not use every step.
Class: Human Diseases > Drug resistance: antimicrobial

Cationic antimicrobial peptides (CAMPs) play an important role in host defense against microbial infection and are key components of the innate immune response. These are found among all classes of life ranging from prokaryotes to humans. In addition to the natural peptides, thousands of synthetic variants have been produced. CAMPs weaken the integrity of the bacterial inner and outer membranes and subsequently kill bacterial cells. On the other hand, bacteria have developed a number of mechanisms against CAMPs. These resistance mechanisms include decreased affinity to CAMPs by substitution of anionic cell surface constituents with cationic molecules; biosynthesis and crosslinking of cell envelope components; external trapping mechanisms that bind or neutralize the CAMPs by direct secretion of proteins, or the release of CAMPs binding molecules from the host cell surface; membrane efflux pumps; and production of peptidases.

[Interactions and regulation (reference wiring, genes placed by orthology)]
* C18G peptide activates CK911_02560 [phoQ].
* CK911_02560 [phoQ] activates CK911_02565 [phoP].
* CK911_05100 [sapA] binds CK911_05095 [sapB].
* CK911_16530 [cpxA] activates CK911_16525 [cpxR].
* CK911_16525 [cpxR] induces expression of CK911_20755 [amiABC], CK911_00580 [ldtA_B_C_E]/CK911_13010 [ldtA_B_C_E], CK911_16360 [dsbA] and CK911_01550 [PPIA].
* CK911_05085 [sapD] binds CK911_05095 [sapB].
* CK911_05080 [sapF] binds CK911_05090 [sapC].
* CK911_01950 [acrA] group (CK911_01950 [acrA], CK911_09815 [acrA], CK911_10270 [acrA], CK911_10545 [acrA], CK911_17405 [acrA]) binds CK911_01955 [acrB] group (CK911_01955 [acrB], CK911_09820 [acrB], CK911_10540 [acrB], CK911_17400 [acrB]).
* The complex of CK911_01950 [acrA] group + CK911_01955 [acrB] group binds CK911_14065 [tolC]/CK911_20545 [tolC].
* CK911_01790 [lpxA] activates KDO2-lipid A.

[Genes]
* CK911_02560: histidine kinase [K07637; EC 2.7.13.3]
* CK911_02565: DNA-binding response regulator [K07660]
* CK911_01010: phosphoethanolamine transferase [K03760; EC 2.7.8.43]
* CK911_09965: phosphoethanolamine transferase [K03760; EC 2.7.8.43]
* CK911_05100: peptide ABC transporter substrate-binding protein SapA [K19226]
* CK911_05095: peptide ABC transporter permease [K19227]
* CK911_05090: peptide ABC transporter permease [K19228]
* CK911_05085: peptide ABC transporter ATP-binding protein [K19229]
* CK911_05080: ABC transporter ATP-binding protein [K19230]
* CK911_16530: histidine kinase [K07640; EC 2.7.13.3]
* CK911_16525: DNA-binding response regulator [K07662]
* CK911_20755: N-acetylmuramoyl-L-alanine amidase [K01448; EC 3.5.1.28]
* CK911_00580: L,D-transpeptidase [K19236]
* CK911_13010: L,D-transpeptidase [K19236]
* CK911_16360: thiol:disulfide interchange protein [K03673; EC 1.8.4.15]
* CK911_01550: peptidylprolyl isomerase [K03767; EC 5.2.1.8]
* CK911_01950: efflux transporter periplasmic adaptor subunit [K03585]
* CK911_09815: MexE family multidrug efflux RND transporter periplasmic adaptor subunit [K03585]
* CK911_10270: efflux transporter periplasmic adaptor subunit [K03585]
* CK911_10545: efflux transporter periplasmic adaptor subunit [K03585]
* CK911_17405: efflux RND transporter periplasmic adaptor subunit [K03585]
* CK911_01955: multidrug transporter AcrB [K18138]
* CK911_09820: hydrophobe/amphiphile efflux-1 family RND transporter [K18138]
* CK911_10540: hydrophobe/amphiphile efflux-1 family RND transporter [K18138]
* CK911_17400: transporter [K18138]
* CK911_14065: outer membrane channel protein TolC [K12340]
* CK911_20545: hypothetical protein [K12340]
* CK911_01790: acyl-[acyl-carrier-protein]--UDP-N-acetylglucosamine O-acyltransferase [K00677; EC 2.3.1.129]
* CK911_00995: hypothetical protein [K14205; EC 2.3.2.3]
